One subsystem of AGORA2 Escherichia coli 2851500, a genome-scale metabolic model of Escherichia coli 2851500, version 2.01: 17 reactions and 23 genes.

- 5-amino-1-(5-phospho-D-ribosyl)imidazole-4-carboxylate + H+ → 5-amino-1-(5-phospho-D-ribosyl)imidazole + CO2 in the cytosol. 5aizc decarboxylase (EC 4.1.1.21), encoded by (EC2851500_RS03710 and EC2851500_RS03715) or EC2851500_RS03710 or EC2851500_RS03715.
- 5-Hydroxyisourate + H2O ⇌ 5-Hydroxy-2-oxo-4-ureido-2,5-dihydro-1H-imidazole-5-carboxylate + H+ in the cytosol. 5-Hydroxyisourate amidohydrolase, encoded by EC2851500_RS06770 or WP_000126556.1.
- Adenosine + H2O + H+ → Inosine + Ammonium in the cytosol. Adenosine Deaminase (EC 3.5.4.4), encoded by WP_000567490.1 or EC2851500_RS09695.
- Inosine + phosphate ⇌ Hypoxanthine + alpha-D-Ribose 1-phosphate in the cytosol. Purine-Nucleoside Phosphorylase (Inosine) (EC 2.4.2.1, 2.4.2.15), encoded by EC2851500_RS25645 or WP_000224877.1.
- Deoxyinosine + phosphate ⇌ 2-Deoxy-D-ribose 1-phosphate + Hypoxanthine in the cytosol. Purine-Nucleoside Phosphorylase (Deoxyinosine) (EC 2.4.2.1, 2.4.2.4), encoded by EC2851500_RS25645 or WP_000224877.1.
- 2-deoxyadenosine + phosphate ⇌ 2-Deoxy-D-ribose 1-phosphate + Adenine in the cytosol. Purine-Nucleoside Phosphorylase (Deoxyadenosine) (EC 2.4.2.1), encoded by EC2851500_RS25645 or WP_000224877.1.
- Deoxyguanosine + phosphate ⇌ 2-Deoxy-D-ribose 1-phosphate + Guanine in the cytosol. Purine-Nucleoside Phosphorylase (Deoxyguanosine) (EC 2.4.2.1, 2.4.2.4), encoded by EC2851500_RS25645 or WP_000224877.1.
- Guanine + H2O + H+ → Ammonium + Xanthine in the cytosol. Guanine Deaminase (EC 3.5.4.3), encoded by (EC2851500_RS16840 or WP_001713552.1) or (WP_000567490.1 or EC2851500_RS09695).
- Diphosphate + Xanthosine 5-phosphate ⇌ 5-Phospho-alpha-D-ribose 1-diphosphate + Xanthine in the cytosol. Xanthine phosphoribosyltransferase, reversible (EC 2.4.2.22, 2.4.2.8), encoded by EC2851500_RS01675 or EC2851500_RS02375 or WP_001291990.1.
- H2O + NAD+ + Xanthine → H+ + NADH + Urate in the cytosol. Xanthine:NAD+ Oxidoreductase (EC 1.17.1.4), encoded by EC2851500_RS02490 or (EC2851500_RS16755 and EC2851500_RS16765 and EC2851500_RS16760).
- Guanosine + phosphate ⇌ Guanine + alpha-D-Ribose 1-phosphate in the cytosol. Purine-Nucleoside Phosphorylase (Guanosine) (EC 2.4.2.1, 2.4.2.15), encoded by EC2851500_RS25645 or WP_000224877.1.
- Nebularine + phosphate ⇌ Purine + alpha-D-Ribose 1-phosphate in the cytosol. Purine nucleoside:orthophosphate ribosyltransferase, encoded by WP_000224877.1.
- Adenosine + H2O → Adenine + D-ribose in the cytosol. adenosine hydrolase (EC 3.2.2.8), encoded by EC2851500_RS12865 or EC2851500_RS01175.
- Allantoin + H2O → allantoate + H+ in the cytosol. allantoinase (EC 3.5.2.5), encoded by EC2851500_RS03660.
- H2O + IMP → Inosine + phosphate in the cytosol. 5-Nucleotidase (IMP) (EC 3.1.3.5, 3.1.3.99), encoded by EC2851500_RS03515.
- NAD+ + (-)-Ureidoglycolate → H+ + NADH + Oxalureate in the cytosol. ureidoglycolate dehydrogenase (EC 1.1.1.154), encoded by (WP_001713178.1 or EC2851500_RS03685) or (WP_001713178.1 or EC2851500_RS03685).
- NADP+ + (-)-Ureidoglycolate ⇌ H+ + NADPH + Oxalureate in the cytosol. (S)-urdglyc[c]:nad[c]P+ oxidoreductase (EC 1.1.1.154), encoded by (WP_001713178.1 or EC2851500_RS03685) or (WP_001713178.1 or EC2851500_RS03685).

Subsystem: Purine catabolism